Cardiolipin Biosynthesis CL(i-15:0/18:0/21:0/23:0) (SMP0240399)

Organism: Homo sapiens
Category: Metabolite Pathway / Metabolic

Description:
Cardiolipin (CL) is an important component of the inner mitochondrial membrane where it constitutes about 20% of the total lipid composition. It is essential for the optimal function of numerous enzymes that are involved in mitochondrial energy metabolism (Wikipedia). Cardiolipin biosynthesis occurs mainly in the mitochondria, but there also exists an alternative synthesis route for CDP-diacylglycerol that takes place in the endoplasmic reticulum. This second route may supplement this pathway. All membrane-localized enzymes are coloured dark green in the image. First, dihydroxyacetone phosphate (or glycerone phosphate) from glycolysis is used by the cytosolic enzyme glycerol-3-phosphate dehydrogenase [NAD(+)] to synthesize sn-glycerol 3-phosphate. Second, the mitochondrial outer membrane enzyme glycerol-3-phosphate acyltransferase esterifies an acyl-group to the sn-1 position of sn-glycerol 3-phosphate to form 1-acyl-sn-glycerol 3-phosphate (lysophosphatidic acid or LPA). Third, the enzyme 1-acyl-sn-glycerol-3-phosphate acyltransferase converts LPA into phosphatidic acid (PA or 1,2-diacyl-sn-glycerol 3-phosphate) by esterifying an acyl-group to the sn-2 position of the glycerol backbone. PA is then transferred to the inner mitochondrial membrane to continue cardiolipin synthesis. Fourth, magnesium-dependent phosphatidate cytidylyltransferase catalyzes the conversion of PA into CDP-diacylglycerol. Fifth, CDP-diacylglycerol--glycerol-3-phosphate 3-phosphatidyltransferase synthesizes phosphatidylglycerophosphate (PGP). Sixth, phosphatidylglycerophosphatase and protein-tyrosine phosphatase dephosphorylates PGP to form phosphatidylglycerol (PG). Last, cardiolipin synthase catalyzes the synthesis of cardiolipin by transferring a phosphatidyl group from a second CDP-diacylglycerol to PG. It requires a divalent metal cation cofactor.

Reactions among these elements:
1. Dihydroxyacetone phosphate + NADH => Glycerol 3-phosphate + NAD; catalysed by Glycerol-3-phosphate dehydrogenase [NAD(+)], cytoplasmic (GPD1)
2. Isopentadecanoyl-CoA + Glycerol 3-phosphate => Coenzyme A + LysoPA(i-15:0/0:0); catalysed by Glycerol-3-phosphate acyltransferase

Proteins:
Glycerol-3-phosphate dehydrogenase [NAD(+)], cytoplasmic (GPD1, P21695); 1-Acyl-sn-glycerol-3-phosphate acyltransferase epsilon (AGPAT5, Q9NUQ2); Phosphatidate cytidylyltransferase 2 (CDS2, O95674); CDP-diacylglycerol--glycerol-3-phosphate 3-phosphatidyltransferase, mitochondrial (PGS1, Q32NB8); Phosphatidylglycerophosphatase and protein-tyrosine phosphatase 1 (PTPMT1, Q8WUK0); Cardiolipin synthase (CRLS1, Q9UJA2); Glycerol-3-phosphate acyltransferase

Genes in the diagram:
GPAM

Metabolites:
Coenzyme A; Cytidine monophosphate; Cytidine triphosphate; Dihydroxyacetone phosphate; Glycerol 3-phosphate; Hydrogen Ion; Isopentadecanoyl-CoA; LysoPA(i-15:0/0:0); NAD; NADH; PA(i-15:0/18:0); PG(16:0/16:0); Phosphate; Pyrophosphate; Stearoyl-CoA; Water

References:
PMID 16678169, PMID 21173190, PMID 22409430, PMID 16460752, PMID 24549054, PMID 7772607, PMID 14702039, PMID 17974005